methylerythritol phosphate pathway II in an organism or community that the file does not name
Subsystem of SRR22360841_bin.2 (ParkinsonLab/Chicken_microbiome), a genome-scale metabolic model of an organism or community that the file does not name. It holds 7 reactions and 4 genes.

- H+ + Pyruvate + Glyceraldehyde3-phosphate -> CO2 + 1-deoxy-D-xylulose5-phosphate in the cytosol. 1-Deoxy-D-xylulose-5-phosphate pyruvate-lyase (carboxylating) (EC 2.2.1.7, 4.1.3.37), encoded by k141_9828_1_1566. KEGG R05636; MetaNetX MNXR97831.
- 2-C-methyl-D-erythritol2-4-cyclodiphosphate + Protein dithiol -> H2O + 1-Hydroxy-2-methyl-2-butenyl 4-diphosphate + Protein disulfide in the cytosol. (E)-4-hydroxy-3-methylbut-2-en-1-yl-diphosphate:protein-disulfide (EC 1.17.7.1, 1.17.4.3), encoded by k141_6034_1347_208.
- H+ + NADPH + 1-Hydroxy-2-methyl-2-butenyl 4-diphosphate -> H2O + NADP + Isopentenyldiphosphate in the cytosol. isopentenyl-diphosphate:NAD(P)+ oxidoreductase (EC 1.17.7.4, 1.17.1.2), encoded by k141_4604_782_1609.
- H+ + NADPH + 1-Hydroxy-2-methyl-2-butenyl 4-diphosphate -> H2O + NADP + DMAPP in the cytosol. dimethyallyl diphosphate:NADP+ oxidoreductase (EC 1.17.7.4, 1.17.1.2), encoded by k141_4604_782_1609.
- H2O + NAD + DMAPP -> H+ + NADH + 1-Hydroxy-2-methyl-2-butenyl 4-diphosphate in the cytosol. 1-hydroxy-2-methyl-2-(E)-butenyl 4-diphosphate reductase (dmpp) (EC 1.17.7.4, 1.17.1.2), encoded by k141_4604_782_1609.
- H+ + NADH + 1-Hydroxy-2-methyl-2-butenyl 4-diphosphate -> H2O + NAD + Isopentenyldiphosphate in the cytosol. isopentenyl-diphosphate:NAD+ oxidoreductase (EC 1.17.7.4, 1.17.1.2), encoded by k141_4604_782_1609.
- 2 H+ + 2-C-methyl-D-erythritol2-4-cyclodiphosphate + 2 Reducedferredoxins-c0 -> H2O + 1-Hydroxy-2-methyl-2-butenyl 4-diphosphate + 2 Oxidizedferredoxins-c0 in the cytosol. (E)-4-hydroxy-3-methylbut-2-enyl-diphosphate synthase (EC 1.17.7.3), encoded by k141_6034_1284_235.

Genes: k141_9828_1_1566, k141_4604_782_1609, k141_6034_1347_208, k141_6034_1284_235